model_1 (rafaefarrukh/BSc_Thesis): Cell wall
Organism: an organism or community that the file does not name
8 reactions and 10 genes.
The model file names no subsystems; reactions are grouped by the subsystem or pathway that their identifiers have in BiGG, VMH, KEGG or MetaCyc, so a group may be only a fragment of its pathway.

1. Lipoteichoic acid synthesis  n24   linked  glucose substituted
   2400 CDPglycerol + Diglucosyl 1 2 diacylglycerol + 2400 UDPglucose → 2400 CMP + 4800 H+ + Lipoteichoic acid n24 linked glucose substituted + 2400 UDP  (cytosol)

2. Lipoteichoic acid synthesis  n24   linked  N acetylglucosamine substituted
   2400 CDPglycerol + Diglucosyl 1 2 diacylglycerol + 2400 UDP-N-acetyl-D-glucosamine → 2400 CMP + 4800 H+ + Lipoteichoic acid n24 linked N acetyl D glucosamine + 2400 UDP  (cytosol)

3. Lipoteichoic acid synthesis  n24   unliked  D alanine substituted
   2400 D-Alanine + 2400 ATP + 2400 CDPglycerol + Diglucosyl 1 2 diacylglycerol + 2400 H2O → 2400 AMP + 2400 CMP + 4800 H+ + Lipoteichoic acid n24 linked D alanine substituted + 2400 Diphosphate  (cytosol)
   Genes: BHNFPM_00893 and BHNFPM_00894 and BHNFPM_00895 and BHNFPM_00896

4. Lipoteichoic acid synthesis  n24   linked  unsubstituted
   2400 CDPglycerol + Diglucosyl 1 2 diacylglycerol → 2400 CMP + 2400 H+ + Lipoteichoic acid n24 linked unsubstituted  (cytosol)

5. Peptidoglycan subunit synthesis
   Undecaprenyl-diphospho-N-acetylmuramoyl-(N-acetylglucosamine)-L-ala-D-glu-meso-2,6-diaminopimeloyl-D-ala-D-ala → H+ + Peptidoglycan subunit of Bacillus subtilis + Undecaprenyl diphosphate  (cytosol)

6. Glycerol teichoic acid  n45   unlinked  unsubstituted
   45 CDPglycerol + UDP-N-acetyl-D-glucosamine + UDP-N-acetyl-D-mannosamine → 45 CMP + Glycerol teichoic acid n45 unlinked unsubstituted + 46 H+ + UDP + UMP  (cytosol)
   Genes: BHNFPM_04071 and BHNFPM_04073 and BHNFPM_04079 and BHNFPM_04082 and BHNFPM_04083 and BHNFPM_04084

7. Glycerol teichoic acid  n45   unlinked  D ala substituted
   45 D-Alanine + 45 ATP + 45 CDPglycerol + 45 H2O + UDP-N-acetyl-D-glucosamine + UDP-N-acetyl-D-mannosamine → 45 AMP + 45 CMP + Glycerol teichoic acid n45 unlinked D ala substituted + 91 H+ + 45 Diphosphate + UDP + UMP  (cytosol)
   Genes: BHNFPM_00893 and BHNFPM_00894 and BHNFPM_00895 and BHNFPM_00896 and BHNFPM_04071 and BHNFPM_04073 and BHNFPM_04079 and BHNFPM_04082 and BHNFPM_04083 and BHNFPM_04084

8. Glycerol teichoic acid  n45   unlinked  glucose substituted
   45 CDPglycerol + H2O + UDP-N-acetyl-D-glucosamine + UDP-N-acetyl-D-mannosamine + 45 UDPglucose → 45 CMP + Glycerol teichoic acid n45 unlinked glucose substituted + 91 H+ + 46 UDP + UMP  (cytosol)
   Genes: BHNFPM_04071 and BHNFPM_04073 and BHNFPM_04079 and BHNFPM_04082 and BHNFPM_04083 and BHNFPM_04084

Genes: BHNFPM_00893, BHNFPM_00894, BHNFPM_00895, BHNFPM_00896, BHNFPM_04071, BHNFPM_04073, BHNFPM_04079, BHNFPM_04082, BHNFPM_04083, BHNFPM_04084